UTP and CTP dephosphorylation I in an organism or community that the file does not name
Subsystem of DP (cumbof/muODE), a genome-scale metabolic model of an organism or community that the file does not name. It holds 18 reactions and 4 genes.

1. ATP phosphohydrolase (protein-secreting), EC 7.1.2.2
   H2O + ATP -> Phosphate + H+ + ADP  (cytosol)
   Genes: DS996359_1_252 or DS996361_1_68

2. Adenosine 5'-monophosphate phosphohydrolase, EC 3.1.3.5
   H2O + AMP -> Phosphate + Adenosine  (cytosol)
   Genes: DS996359_1_84

3. Cytidine-5'-monophosphate phosphohydrolase, EC 3.1.3.5
   H2O + CMP -> Phosphate + Cytidine  (cytosol)
   Genes: DS996359_1_84

4. UTP:ammonia ligase(ADP-forming), EC 6.3.4.2
   NH3 + ATP + UTP -> Phosphate + 2 H+ + ADP + CTP  (cytosol)
   Genes: DS996354_1_45

5. UTP:L-glutamine amido-ligase (ADP-forming), EC 6.3.4.2
   H2O + ATP + L-Glutamine + UTP -> Phosphate + 2 H+ + ADP + L-Glutamate + CTP  (cytosol)
   Genes: DS996354_1_45

6. Uridine 5'-monophosphate phosphohydrolase, EC 3.1.3.5
   H2O + UMP -> Phosphate + Uridine  (cytosol)
   Genes: DS996359_1_84

7. Inosine 5'-monophosphate phosphohydrolase, EC 3.1.3.5
   H2O + IMP -> Phosphate + Inosine  (cytosol)
   Genes: DS996359_1_84

8. Guanosine 5'-monophosphate phosphohydrolase, EC 3.1.3.5
   H2O + GMP -> Phosphate + Guanosine  (cytosol)
   Genes: DS996359_1_84

9. Thymidylate 5'-phosphohydrolase, EC 3.1.3.5
   H2O + dTMP -> Phosphate + Thymidine  (cytosol)
   Genes: DS996359_1_84

10. 2'-Deoxycytidine 5'-monophosphate phosphohydrolase, EC 3.1.3.5
   H2O + dCMP -> Phosphate + Deoxycytidine  (cytosol)
   Genes: DS996359_1_84

11. 2'-Deoxyguanosine 5'-monophosphate phosphohydrolase, EC 3.1.3.5
   H2O + dGMP -> Phosphate + Deoxyguanosine  (cytosol)
   Genes: DS996359_1_84

12. 2'-Deoxyadenosine 5'-monophosphate phosphohydrolase, EC 3.1.3.5
   H2O + dAMP -> Phosphate + Deoxyadenosine  (cytosol)
   Genes: DS996359_1_84

13. 2'-Deoxyuridine 5'-monophosphate phosphohydrolase, EC 3.1.3.5
   H2O + dUMP -> Phosphate + Deoxyuridine  (cytosol)
   Genes: DS996359_1_84

14. Nicotinamide ribonucleotide phosphohydrolase, EC 3.1.3.5
   H2O + Nicotinamide ribonucleotide -> Phosphate + N-Ribosylnicotinamide  (cytosol)
   Genes: DS996359_1_84

15. Xanthosine 5'-phosphate phosphohydrolase, EC 3.1.3.5
   H2O + XMP -> Phosphate + Xanthosine  (cytosol)
   Genes: DS996359_1_84

16. Nicotinate D-ribonucleotide phosphohydrolase, EC 3.1.3.5
   H2O + Nicotinate ribonucleotide -> Phosphate + Nicotinate D-ribonucleoside  (cytosol)
   Genes: DS996359_1_84

17. 5'-ribonucleotide phosphohydrolase, EC 3.1.3.5
   H2O + 5'-Ribonucleotide -> Phosphate + H+ + Ribonucleoside  (cytosol)
   Genes: DS996359_1_84

18. 5'-nucleotidase (dIMP), EC 3.1.3.5
   H2O + dIMP -> Phosphate + Deoxyinosine  (cytosol)
   Genes: DS996359_1_84

Genes: DS996359_1_252, DS996361_1_68, DS996359_1_84, DS996354_1_45